Reactions with no subsystem in Akkermansia muciniphila (part 1 of 2)
Subsystem of 239935.0 (lanl/friendlyNets), a genome-scale metabolic model of Akkermansia muciniphila. It holds 216 reactions and 173 genes.

reaction | equation | compartment | EC | gene rule | PMID
rxn10298_c0: palmitoyl-lipoteichoic acid synthesis (n=24), linked, glucose substituted | 24 UDP-glucose + Palmitoyllipoteichoic acid (n=24), linked, unsubstituted <-> 24 UDP + Palmitoyllipoteichoic acid (n=24), linked, glucose substituted | cytosol | 2.4.1.52 | WP_215840904.1 | -
rxn05457_c0: [Acyl-carrier-protein] acetyltransferase | Myristoyl-ACP + CoA <-> Myristoyl-CoA + ACP | cytosol | - | fabD | -
rxn05459_c0: stearyl-ACP:[acyl-carrier-protein] transferase | Octodecanoyl-ACP + CoA + H+ <-> strcoa + ACP | cytosol | 2.3.1.3 | fabD or WP_215840871.1 | -
rxn08017_c0: acyl-[acyl-carrier-protein] synthetase  (n-C16:1) | hexadecenoate + ATP + ACP -> Hexadecenoyl-ACP + PPi + AMP + 2 H+ | cytosol | 6.2.1.20 | WP_157759234.1 or WP_268751243.1 or WP_157759234.1 or GOZ73_RS03645 | -
rxn08016_c0: palmitate-[acyl-carrier-protein] ligase | Palmitate + ATP + ACP -> Palmitoyl-ACP + PPi + AMP + 2 H+ | cytosol | 6.2.1.20 | WP_157759234.1 or WP_268751243.1 or WP_157759234.1 | -
rxn08549_c0: glycerol-3-phosphate acyltransferase (C16:0) | 2 H+ + Glycerol-3-phosphate + Palmitoyl-ACP -> 1-hexadecanoyl-sn-glycerol 3-phosphate + ACP | cytosol | 2.3.1.15 | GOZ73_RS03645 | -
rxn08022_c0: acyl-[acyl-carrier-protein] synthetase  (n-C8:0) | octanoate + ATP + ACP -> Octanoyl-ACP + PPi + AMP + H+ | cytosol | 6.2.1.20, 6.2.1.47 | WP_157759234.1 or WP_268751243.1 or WP_157759234.1 | -
rxn08020_c0: laurate-[acyl-carrier-protein] ligase | ATP + ddca + ACP -> PPi + AMP + H+ + Dodecanoyl-ACP | cytosol | 6.2.1.20 | WP_157759234.1 or GOZ73_RS03645 or WP_157759234.1 or WP_268751243.1 | -
rxn08546_c0: glycerol-3-phosphate acyltransferase (C12:0) | Glycerol-3-phosphate + Dodecanoyl-ACP -> 1-dodecanoyl-sn-glycerol 3-phosphate + ACP | cytosol | 2.3.1.15 | GOZ73_RS03645 | -
rxn08015_c0: acyl-[acyl-carrier-protein] synthetase  (n-C14:1) | ATP + ACP + tetradecenoate -> PPi + AMP + 2 H+ + Tetradecenoyl-ACP | cytosol | 6.2.1.20 | GOZ73_RS03645 | -
rxn08548_c0: glycerol-3-phosphate acyltransferase (C14:1) | Tetradecenoyl-ACP + 2 H+ + Glycerol-3-phosphate -> 1-tetradec-7-enoyl-sn-glycerol 3-phosphate + ACP | cytosol | 2.3.1.15 | GOZ73_RS03645 | -
bio1: biomass | 0.00280616 Heme + 0.00280616 Siroheme + 0.00280616 GSH + 0.0250106 core oligosaccharide lipid A + 0.00280616 2-Demethylmenaquinone 8 + 0.00280616 Ca2+ + 0.0311453 Stearoylcardiolipin (B. subtilis) + 0.00280616 Calomide + 0.00280616 Tetrahydrofolate + 0.00280616 Ubiquinone-8 + 0.00280616 Fe2+ + 0.0250106 Peptidoglycan polymer (n subunits) + 0.00280616 Menaquinone 8 + 0.00280616 Riboflavin + 0.00280616 NAD + 40.1102 ATP + 0.219088 L-Glutamate + 0.0908319 UTP + 0.00280616 FMN + 0.00280616 Spermidine + 0.00280616 CoA + 0.0311453 phosphatidylethanolamine dioctadecanoyl + 0.0311453 Phosphatidylglycerol dioctadecanoyl + 0.00280616 Sulfate + 0.427934 L-Alanine + DNA replication + 0.00280616 Mn2+ + 0.00280616 Zn2+ + 0.211073 L-Threonine + 0.00280616 10-Formyltetrahydrofolate + 0.00280616 Pyridoxal phosphate + 0.00280616 BIOT + 0.00280616 ACP + 0.246697 L-Arginine + 0.00280616 S-Adenosyl-L-methionine + 0.0157642 TTP + Protein biosynthesis + 0.135407 GTP + 0.375389 L-Leucine + 0.00280616 Co2+ + 0.00280616 Cu2+ + 0.200831 L-Aspartate + 0.184355 L-Proline + 0.0841036 CTP + 0.241799 L-Isoleucine + 0.219088 L-Glutamine + 0.00280616 NADP + 0.00280616 5-Methyltetrahydrofolate + 0.50987 Glycine + 0.154519 L-Phenylalanine + RNA transcription + 0.00280616 Putrescine + 0.0162769 dCTP + 0.200831 L-Asparagine + 0.127801 L-Methionine + 0.00280616 UDP-N-acetylglucosamine + 0.0157642 dATP + 0.00280616 Cl- + 0.352233 L-Valine + 0.0250106 Bactoprenyl diphosphate + 0.120677 L-Tyrosine + 0.0472019 L-Tryptophan + 0.0162769 dGTP + 0.00280616 fe3 + 0.0761465 L-Cysteine + 0.00280616 TPP + 0.0792636 L-Histidine + 35.5403 H2O + 0.00280616 FAD + 0.179456 L-Serine + 0.00280616 K+ + 0.285438 L-Lysine + 0.00280616 Mg -> Biomass + 0.00280616 apo-ACP + 40 ADP + 40 H+ + 0.4846 PPi + 39.9972 Phosphate + 0.00280616 Dimethylbenzimidazole + 0.0250106 Peptidoglycan polymer (n-1 subunits) + 0.00280616 Cobinamide | cytosol | - | - | -
rxn10199_c0: Peptidoglycan subunit synthesis | Peptidoglycan polymer (n-1 subunits) + Undecaprenyl-diphospho-N-acetylmuramoyl--N-acetylglucosamine-L-ala-D-glu-meso-2-6-diaminopimeloyl-D-ala-D-ala <-> Bactoprenyl diphosphate + Peptidoglycan polymer (n subunits) | cytosol | - | WP_215842057.1 or WP_031930871.1 or WP_146020824.1 | -
rxn13783_c0: DNA replication | -> DNA replication | cytosol | - | WP_215842038.1 or (dnaA and WP_102741425.1 and WP_215841118.1 and WP_065528816.1 and priA and holA and WP_102744475.1 and WP_022198166.1 and WP_012420387.1 and WP_215841162.1 and WP_257997416.1) | -
rxn07966_c0: 2-acyl-glycerophospho-glycerol acyltransferase (n-C18:1) | octadecenoate + 2-Acyl-sn-glycero-3-phosphoglycerol octadec-11-enoyl + ATP -> AMP + Phosphatidylglycerol dioctadec-11-enoyl + PPi + H+ | cytosol | 2.3.1.40 | WP_157759234.1 or WP_157759234.1 or WP_268751243.1 | -
rxn12637_c0: aminopeptidase | gly-asp-L + H2O <-> Glycine + L-Aspartate | cytosol | 3.4.13.18 | map | -
rxn12846_c0: Gly-Phe aminopeptidase | Gly-Phe + H2O <-> L-Phenylalanine + Glycine | cytosol | 3.4.11.2 | map | -
rxn12641_c0: aminopeptidase | L-alanylglycine + H2O <-> L-Alanine + Glycine | cytosol | 3.4.13.18 | map | -
rxn12847_c0: Gly-Try aminopeptidase | Gly-Tyr + H2O <-> L-Tyrosine + Glycine | cytosol | 3.4.11.2 | map | -
rxn12646_c0: aminopeptidase | Gly-Gln + H2O <-> Glycine + L-Glutamine | cytosol | 3.4.13.18 | map | -
rxn12844_c0: Gly-Cys aminopeptidase | Gly-Cys + H2O <-> Glycine + L-Cysteine | cytosol | 3.4.11.2 | map | -
rxn12634_c0: methionyl aminopeptidase | gly-glu-L + H2O <-> L-Glutamate + Glycine | cytosol | - | map | -
rxn01210_c0: 10-Formyltetrahydrofolate:L-glutamate ligase (ADP-forming) | 10-Formyltetrahydrofolate + ATP + L-Glutamate -> 10-Formyl-THF-L-glutamate + ADP + Phosphate + H+ | cytosol | 6.3.2.12, 6.3.2.17 | WP_215841245.1 and WP_215841245.1 | -
rxn12640_c0: methionyl aminopeptidase | ala-L-glu-L + H2O <-> L-Glutamate + L-Alanine | cytosol | - | map | -
rxn12644_c0: methionyl aminopeptidase | ala-L-Thr-L + H2O <-> L-Threonine + L-Alanine | cytosol | - | map | -
rxn12639_c0: aminopeptidase | Ala-Gln + H2O <-> L-Alanine + L-Glutamine | cytosol | 3.4.13.18 | map | -
rxn12633_c0: aminopeptidase | ala-L-asp-L + H2O <-> L-Alanine + L-Aspartate | cytosol | 3.4.13.18 | map | -
rxn12642_c0: aminopeptidase | Ala-His + H2O <-> L-Alanine + L-Histidine | cytosol | 3.4.13.18 | map | -
rxn12636_c0: methionyl aminopeptidase | met-L-ala-L + H2O + H+ <-> L-Alanine + L-Methionine | cytosol | - | map | -
rxn11251_c0: UDP-N-acetylmuramate-alanine ligase | ATP + L-Alanine + UDP-MurNAc -> H2O + ADP + Phosphate + UDP-N-acetylmuramoyl-L-alanine | cytosol | - | - | -
rxn12635_c0: aminopeptidase | Gly-Met + H2O <-> Glycine + L-Methionine | cytosol | 3.4.13.18 | map | -
rxn12845_c0: Gly-Leu aminopeptidase | Gly-Leu + H2O <-> Glycine + L-Leucine | cytosol | 3.4.11.2 | map | -
rxn12645_c0: methionyl aminopeptidase | gly-asn-L + H2O <-> L-Asparagine + Glycine | cytosol | - | map | -
rxn09240_c0: Sulfate adenyltransferase | GTP + Sulfate + H2O + ATP -> GDP + APS + Phosphate + PPi + H+ | cytosol | - | WP_012420337.1 and WP_215840761.1 | -
rxn05256_c0: AMP,sulfite:thioredoxin-disulfide oxidoreductase(adenosine-5'-phosphosulfate-forming) | APS + trdrd -> AMP + H+ + Sulfite + trdox | cytosol | 1.8.4.10 | GOZ73_RS07115 | -
rxn07438_c0: peptide-methionine:thioredoxin-disulfide S-oxidoreductase | Peptide-L-methionine + H2O + trdox <-> Peptide-L-methionine (R)-S-oxide + trdrd | cytosol | 1.8.4.12 | WP_253908376.1 or WP_215841232.1 | -
rxn05733_c0: O3-acetyl-L-serine:thiosulfate 2-amino-2-carboxyethyltransferase (reducing, L-cysteine-forming) | H2S2O3 + O-Acetyl-L-serine + trdrd -> Acetate + Sulfite + H+ + L-Cysteine + trdox | cytosol | 2.5.1.47, 2.5.1.49 | cysK or WP_102748559.1 | -
rxn02898_c0: O-Succinylbenzoyl-CoA 1,4-dihydroxy-2-naphthoate-lyase | Succinylbenzoyl-CoA -> CoA + 1-4-Dihydroxy-2-naphthoate | cytosol | 4.1.3.36 | WP_065529622.1 | -
rxn08084_c0: 1-tetradecanoyl-sn-glycerol 3-phosphate O-acyltransferase (n-C14:0) | 1-tetradecanoyl-sn-glycerol 3-phosphate + H+ + Myristoyl-ACP -> 1,2-ditetradecanoyl-sn-glycerol 3-phosphate + ACP | cytosol | 2.3.1.51 | WP_012419647.1 | -
rxn08307_c0: CDP-diacylglycerol synthetase (n-C14:0) | CTP + 1,2-ditetradecanoyl-sn-glycerol 3-phosphate -> PPi + H+ + CDP-1,2-ditetradecanoylglycerol | cytosol | 2.7.7.41 | WP_215842039.1 | -
rxn09206_c0: Phosphatidylserine syntase (n-C14:0) | CDP-1,2-ditetradecanoylglycerol + L-Serine -> phosphatidylserine ditetradecanoyl + CMP + 2 H+ | cytosol | 2.7.8.8 | pssA | -
rxn09198_c0: Phosphatidylserine decarboxylase (n-C14:0) | 2 H+ + phosphatidylserine ditetradecanoyl -> phosphatidylethanolamine ditetradecanoyl + CO2 | cytosol | 4.1.1.65 | WP_215840852.1 | -
rxn09109_c0: Phosphatidylglycerol synthase (n-C14:0) | Glycerol-3-phosphate + CDP-1,2-ditetradecanoylglycerol <-> Phosphatidylglycerophosphate ditetradecanoyl + CMP | cytosol | 2.7.8.5 | WP_012419074.1 | -
rxn10225_c0: isohexadecanoyl-phosphatidate cytidylyltransferase | 1,2-diisohexadecanoyl-sn-glycerol 3-phosphate + CTP -> PPi + H+ + CDP-1,2-diisohexadecanoylglycerol | cytosol | 2.7.7.41 | WP_215842039.1 | -
rxn10231_c0: isohexadecanoyl-CDPdiacylglycerol-serine O-phosphatidyltransferase | CDP-1,2-diisohexadecanoylglycerol + L-Serine -> Diisohexadecanoylphosphatidylserine + CMP + 2 H+ | cytosol | 2.7.8.8 | pssA | -
rxn10237_c0: isohexadecanoyl-phosphatidylserine decarboxylase | 2 H+ + Diisohexadecanoylphosphatidylserine -> Diisohexadecanoylphosphatidylethanolamine + CO2 | cytosol | 4.1.1.65 | WP_215840852.1 | -
rxn10264_c0: isohexadecanoyl-CDPdiacylglycerol:sn-glycerol-3-phosphate 3-phosphatidyltransferase | Glycerol-3-phosphate + CDP-1,2-diisohexadecanoylglycerol <-> Diisohexadecanoylphosphatidylglycerophosphate + CMP | cytosol | 2.7.8.5 | WP_012419074.1 | -
rxn07948_c0: 2-acyl-glycerophospho-ethanolamine acyltransferase (n-C14:1) | tetradecenoate + 2-Acyl-sn-glycero-3-phosphoethanolamine tetradec-7-enoyl + ATP -> phosphatidylethanolamine ditetradec-7-enoyl + PPi + AMP + H+ | cytosol | 2.3.1.40 | WP_157759234.1 or WP_268751243.1 or WP_157759234.1 | -
rxn00816_c0: Lactose galactohydrolase | LACT + H2O <-> Galactose + D-Glucose | cytosol | 3.2.1.108, 3.2.1.23 | WP_215453909.1 or WP_215840854.1 or WP_215841098.1 or WP_215842041.1 or WP_205574033.1 or WP_102740024.1 or WP_215841201.1 or WP_215841144.1 | -
rxn08934_c0: Maltodextrin glucosidase (maltopentaose) | Maltopentaose + H2O <-> Maltotetraose + D-Glucose | cytosol | - | WP_215840781.1 or WP_046434471.1 | -
rxn08935_c0: Maltodextrin glucosidase (maltohexaose) | H2O + Maltohexaose <-> D-Glucose + Maltopentaose | cytosol | - | WP_215840781.1 or WP_046434471.1 | -
rxn08129_c0: Amylomaltase (maltohexaose) | Maltose + Maltohexaose <-> Maltoheptaose + D-Glucose | cytosol | 2.4.1.25 | WP_102748133.1 | -
rxn08941_c0: Maltodextrin phosphorylase (maltopentaose) | Phosphate + Maltopentaose <-> Glucose-1-phosphate + Maltotetraose | cytosol | - | WP_215841084.1 | -
rxn05740_c0: 1,4-alpha-glucan-branching enzyme | Glycogen + Phosphate <-> glycogen(n-1) + Glucose-1-phosphate | cytosol | - | WP_215841084.1 | -
rxn08942_c0: Maltodextrin phosphorylase (maltohexaose) | Phosphate + Maltohexaose <-> Glucose-1-phosphate + Maltopentaose | cytosol | - | WP_215841084.1 | -
rxn08308_c0: CDP-diacylglycerol synthetase (n-C14:1) | 1,2-ditetradec-7-enoyl-sn-glycerol 3-phosphate + CTP -> CDP-1,2-ditetradec-7-enoylglycerol + PPi + H+ | cytosol | 2.7.7.41 | WP_215842039.1 | -
rxn09110_c0: Phosphatidylglycerol synthase (n-C14:1) | Glycerol-3-phosphate + CDP-1,2-ditetradec-7-enoylglycerol <-> Phosphatidylglycerophosphate ditetradec-7-enoyl + CMP | cytosol | 2.7.8.5 | WP_012419074.1 | -
rxn09207_c0: Phosphatidylserine syntase (n-C14:1) | L-Serine + CDP-1,2-ditetradec-7-enoylglycerol -> CMP + 2 H+ + phosphatidylserine ditetradec-7-enoyl | cytosol | 2.7.8.8 | pssA | -
rxn09199_c0: Phosphatidylserine decarboxylase (n-C14:1) | phosphatidylserine ditetradec-7-enoyl + 2 H+ -> CO2 + phosphatidylethanolamine ditetradec-7-enoyl | cytosol | 4.1.1.65 | WP_215840852.1 | -
rxn05434_c0: 6-methyl-trans-oct-2-enoyl-ACP:NAD+ oxidoreductase (A-specific) | 6-methyl-trans-oct-2-enoyl-ACP + NADH + H+ -> 6-methyl-octanoyl-ACP + NAD | cytosol | 1.3.1.0 | WP_022198798.1 | -
rxn05386_c0: 5-methyl-3-hydroxy-hexanoyl-ACP hydro-lyase | 5-methyl-3-hydroxy-hexanoyl-ACP <-> 5-methyl-trans-hex-2-enoyl-ACP + H2O | cytosol | 4.2.1.0 | GOZ73_RS10560 | -
rxn05439_c0: 5-methyl-trans-hex-2-enoyl-ACP:NAD+ oxidoreductase (A-specific) | NADH + H+ + 5-methyl-trans-hex-2-enoyl-ACP -> 5-methyl-hexanoyl-ACP + NAD | cytosol | 1.3.1.0 | WP_022198798.1 | -
rxn07951_c0: 2-acyl-glycerophospho-ethanolamine acyltransferase (n-C18:0) | ocdca + 2-Acyl-sn-glycero-3-phosphoethanolamine (n-C18:0) + ATP -> phosphatidylethanolamine dioctadecanoyl + PPi + AMP + H+ | cytosol | 2.3.1.40 | WP_157759234.1 or WP_268751243.1 or WP_157759234.1 | -
rxn07965_c0: 2-acyl-glycerophospho-glycerol acyltransferase (n-C18:0) | 2-Acyl-sn-glycero-3-phosphoglycerol octadecanoyl + ATP + ocdca -> Phosphatidylglycerol dioctadecanoyl + PPi + AMP + H+ | cytosol | 2.3.1.40 | WP_157759234.1 or WP_157759234.1 or WP_268751243.1 | -
rxn10336_c0: stearoyl-cardiolipin synthase | 2 Phosphatidylglycerol dioctadecanoyl -> Glycerol + Stearoylcardiolipin (B. subtilis) | cytosol | - | - | -
rxn05390_c0: 7-methyl-3-hydroxy-octanoyl-ACP hydro-lyase | 7-methyl-3-hydroxy-octanoyl-ACP <-> H2O + 7-methyl-trans-oct-2-enoyl-ACP | cytosol | 4.2.1.0 | GOZ73_RS10560 | -
rxn05440_c0: 7-methyl-trans-oct-2-enoyl-ACP:NAD+ oxidoreductase (A-specific) | NADH + 7-methyl-trans-oct-2-enoyl-ACP + H+ -> NAD + 7-methyl-octanoyl-ACP | cytosol | 1.3.1.0 | WP_022198798.1 | -
rxn05437_c0: 12-methyl-trans-tetra-dec-2-enoyl-ACP:NAD+ oxidoreductase (A-specific) | 12-methyl-trans-tetra-dec-2-enoyl-ACP + NADH + H+ -> 12-methyl-tetra-decanoyl-ACP + NAD | cytosol | 1.3.1.0 | WP_022198798.1 | -
rxn08336_c0: dihydroorotic acid (menaquinone-8) | S-Dihydroorotate + Menaquinone 8 -> Orotate + Menaquinol 8 | cytosol | 1.3.3.1 | GOZ73_RS02165 | -
rxn03264_c0: ATP:L-selenomethione S-adenosyltransferase | Selenomethionine + H2O + ATP -> Se-Adenosylselenomethionine + Phosphate + PPi + H+ | cytosol | 2.5.1.6 | WP_102734418.1 | -
rxn10060_c0: NAD kinase (dTTP) | TTP + NAD -> dTDP + NADP + H+ | cytosol | 2.7.1.23 | WP_157738247.1 | -
rxn12638_c0: methionyl aminopeptidase | gly-pro-L + H2O -> L-Proline + Glycine | cytosol | - | map | -
rxn13741_c0: proline oxidase | L-Proline + Ubiquinone-8 -> H+ + 1-Pyrroline-5-carboxylate + Ubiquinol-8 | cytosol | 1.5.1.2 | WP_215842048.1 | -
rxn10222_c0: isotetradecanoyl-phosphatidate cytidylyltransferase | 1,2-diisotetradecanoyl-sn-glycerol 3-phosphate + CTP -> PPi + H+ + CDP-1,2-diisotetradecanoylglycerol | cytosol | 2.7.7.41 | WP_215842039.1 | -
rxn10228_c0: isotetradecanoyl-CDPdiacylglycerol-serine O-phosphatidyltransferase | CDP-1,2-diisotetradecanoylglycerol + L-Serine -> Diisotetradecanoylphosphatidylserine + CMP + 2 H+ | cytosol | 2.7.8.8 | pssA | -
rxn10234_c0: isotetradecanoyl-phosphatidylserine decarboxylase | 2 H+ + Diisotetradecanoylphosphatidylserine -> Diisotetradecanoylphosphatidylethanolamine + CO2 | cytosol | 4.1.1.65 | WP_215840852.1 | -
rxn10261_c0: isotetradecanoyl-CDPdiacylglycerol:sn-glycerol-3-phosphate 3-phosphatidyltransferase | Glycerol-3-phosphate + CDP-1,2-diisotetradecanoylglycerol <-> Diisotetradecanoylphosphatidylglycerophosphate + CMP | cytosol | 2.7.8.5 | WP_012419074.1 | -
rxn08078_c0: N-Acetyl-D-glucosamine(anhydrous)N-Acetylmuramyl-tetrapeptide beta -1,4-N-acetylglucosaminidase | N-Acetyl-D-glucosamine(anhydrous)N-Acetylmuramyl-tetrapeptide + H2O <-> N-Acetyl-D-glucosamine + 1,6-anhydrous-N-Acetylmuramyl-tetrapeptide | cytosol | - | WP_102745121.1 or WP_215842052.1 | -
rxn08124_c0: anhydrous-N-Acetylmuramyl-tetrapeptide amidase | H2O + 1,6-anhydrous-N-Acetylmuramyl-tetrapeptide <-> L-alanine-D-glutamate-meso-2,6-diaminoheptanedioate-D-alanine + 1,6-anhydrous-N-Acetylmuramate | cytosol | - | WP_172973326.1 or WP_215840731.1 or GOZ73_RS06835 or WP_215841229.1 | -
rxn09360_c0: UDP-N-acetylmuramate:L-alanyl-gamma-D-glutamyl-meso-diaminopimelate-D-alanine ligase | UDP-MurNAc + L-alanine-D-glutamate-meso-2,6-diaminoheptanedioate-D-alanine + ATP -> UDP-N-acetylmuramoyl-L-alanyl-D-gamma-glutamyl-meso-2,6-diaminopimelate-D-alanine + ADP + Phosphate + H+ | cytosol | - | WP_215841185.1 | -
rxn08076_c0: N-Acetyl-D-glucosamine(anhydrous)N-Acetylmuramyl-tetrapeptide amidase | H2O + N-Acetyl-D-glucosamine(anhydrous)N-Acetylmuramyl-tetrapeptide <-> L-alanine-D-glutamate-meso-2,6-diaminoheptanedioate-D-alanine + N-Acetyl-D-glucosamine(anhydrous)N-Acetylmuramic acid | cytosol | - | WP_172973326.1 or WP_215840731.1 or GOZ73_RS06835 or WP_215841229.1 | -
rxn08073_c0: N-Acetyl-D-glucosamine(anhydrous)N-Acetylmuramyl-tripeptide amidase | N-Acetyl-D-glucosamine(anhydrous)N-Acetylmuramyl-tripeptide + H2O <-> L-alanine-D-glutamate-meso-2,6-diaminoheptanedioate + N-Acetyl-D-glucosamine(anhydrous)N-Acetylmuramic acid | cytosol | - | WP_172973326.1 or WP_215840731.1 or GOZ73_RS06835 or WP_215841229.1 | -
rxn08123_c0: anhydrous-N-Acetylmuramyl-tripeptide amidase | 1,6-anhydrous-N-Acetylmuramyl-tripeptide + H2O <-> 1,6-anhydrous-N-Acetylmuramate + L-alanine-D-glutamate-meso-2,6-diaminoheptanedioate | cytosol | - | WP_172973326.1 or WP_215840731.1 or GOZ73_RS06835 or WP_215841229.1 | -
rxn05938_c0: pyruvate ferredoxin oxidoreductase | Reducedferredoxin + CO2 + Acetyl-CoA + H+ <-> Oxidizedferredoxin + CoA + Pyruvate | cytosol | 1.2.7.1 | WP_215841194.1 | -
rxn00460_c0: UTP:pyruvate 2-O-phosphotransferase | UTP + Pyruvate -> UDP + Phosphoenolpyruvate + H+ | cytosol | 2.7.1.40 | pyk | -
rxn00411_c0: CTP:pyruvate 2-O-phosphotransferase | Pyruvate + CTP -> Phosphoenolpyruvate + H+ + CDP | cytosol | 2.7.1.40 | pyk | -
rxn02185_c0: 2-Acetolactate pyruvate-lyase (carboxylating) | Pyruvate + 2-Hydroxyethyl-ThPP -> TPP + ALCTT | cytosol | 2.2.1.6 | - | -
rxn03194_c0: (S)-2-Aceto-2-hydroxybutanoate pyruvate-lyase (carboxylating) | 2-Oxobutyrate + 2-Hydroxyethyl-ThPP <-> TPP + 2-Aceto-2-hydroxybutanoate | cytosol | 2.2.1.6 | WP_031930536.1 and WP_012420684.1 | -
rxn11274_c0: pyruvate carboxylase | H2O + ATP + CO2 + Pyruvate -> ADP + Phosphate + Oxaloacetate + 2 H+ | cytosol | - | - | -
rxn05435_c0: 8-methyl-trans-dec-2-enoyl-ACP:NAD+ oxidoreductase (A-specific) | 8-methyl-trans-dec-2-enoyl-ACP + NADH + H+ -> 8-methyl-decanoyl-ACP + NAD | cytosol | 1.3.1.0 | WP_022198798.1 | -
rxn05450_c0: 14-methyl-trans-pentadec-2-enoyl-ACP:NAD+ oxidoreductase (A-specific) | 14-methyl-trans-pentadec-2-enoyl-ACP + NADH + H+ -> 14-methyl-pentadecanoyl-ACP + NAD | cytosol | 1.3.1.0 | WP_022198798.1 | -
rxn05443_c0: 13-methyl-trans-tetra-dec-2-enoyl-ACP:NAD+ oxidoreductase (A-specific) | 13-methyl-trans-tetra-dec-2-enoyl-ACP + NADH + H+ -> 13-methyl-tetra-decanoyl-ACP + NAD | cytosol | 1.3.1.0 | WP_022198798.1 | -
rxn06673_c0: Acetyl-CoA:carbon-dioxide ligase (ADP-forming) | Carboxybiotin-carboxyl-carrier protein + Acetyl-CoA -> Malonyl-CoA + Holo-[carboxylase] | cytosol | 6.4.1.2 | GOZ73_RS01065 and GOZ73_RS01065 | -
rxn05448_c0: 10-methyl-trans-undec-2-enoyl-ACP:NAD+ oxidoreductase (A-specific) | 10-methyl-trans-undec-2-enoyl-ACP + NADH + H+ -> 10-methyl-undecanoyl-ACP + NAD | cytosol | 1.3.1.0 | WP_022198798.1 | -
rxn05446_c0: 6-methyl-trans-hept-2-enoyl-ACP:NAD+ oxidoreductase (A-specific) | 6-methyl-trans-hept-2-enoyl-ACP + NADH + H+ -> 6-methyl-heptanoyl-ACP + NAD | cytosol | 1.3.1.0 | WP_022198798.1 | -
rxn05398_c0: 11-methyl-3-hydroxy-dodecanoyl-ACP hydro-lyase | 11-methyl-3-hydroxy-dodecanoyl-ACP <-> 11-methyl-trans-dodec-2-enoyl-ACP + H2O | cytosol | 4.2.1.0 | GOZ73_RS10560 | -
rxn05442_c0: 11-methyl-trans-dodec-2-enoyl-ACP:NAD+ oxidoreductase (A-specific) | NADH + H+ + 11-methyl-trans-dodec-2-enoyl-ACP -> 11-methyl-dodecanoyl-ACP + NAD | cytosol | 1.3.1.0 | WP_022198798.1 | -
rxn09562_c0: guanylate kinase (GMP:dATP) | dATP + H+ + GMP <-> dADP + GDP | cytosol | - | WP_232051401.1 | -
rxn07964_c0: 2-acyl-glycerophospho-glycerol acyltransferase (n-C16:1) | 2-Acyl-sn-glycero-3-phosphoglycerol hexadec-9-enoyl + ATP + hexadecenoate -> Phosphatidylglycerol dihexadec-9-enoyl + PPi + AMP + H+ | cytosol | 2.3.1.40 | WP_157759234.1 or WP_268751243.1 or WP_157759234.1 | -
rxn13784_c0: RNA transcription | -> RNA transcription | cytosol | - | (WP_232053496.1 or rpoB) and WP_012420296.1 and WP_012419650.1 and GOZ73_RS08180 and (WP_232053496.1 or rpoB) and WP_102741921.1 | -
rxn07976_c0: 3-hydroxyacyl-[acyl-carrier-protein] dehydratase (n-C12:1) | (R)-3-hydroxy-cis-dodec-5-enoyl-[acyl-carrier protein] <-> trans-3-cis-5-dodecenoyl-[acyl-carrier protein] + H2O | cytosol | 4.2.1.61 | GOZ73_RS10560 | -
rxn08893_c0: murein D,D-carboxypeptidase (murein5p4p) (periplasm) | two linked disacharide pentapeptide and tetrapeptide murein units (uncrosslinked, middle of chain) + H2O <-> D-Alanine + two linked disacharide tetrapeptide murein units (uncrosslinked, middle of chain) | cytosol | 3.4.16.4 | WP_215840803.1 or WP_215841136.1 | -
rxn08890_c0: murein D,D-carboxypeptidase (murein5px4p) (periplasm) | two disacharide linked murein units, pentapeptide crosslinked tetrapeptide (A2pm->D-ala) (middle of chain) + H2O <-> D-Alanine + two disacharide linked murein units, tetrapeptide corsslinked tetrapeptide (A2pm->D-ala) (middle of chain) | cytosol | 3.4.16.4 | WP_215840803.1 or WP_215841136.1 | -
rxn08895_c0: murein D,D-endopeptidase (murein4px4p) (periplasm) | two disacharide linked murein units, tetrapeptide corsslinked tetrapeptide (A2pm->D-ala) (middle of chain) + H2O <-> two linked disacharide tetrapeptide murein units (uncrosslinked, middle of chain) | cytosol | - | WP_215840803.1 or WP_215841136.1 | -
rxn08306_c0: CDP-diacylglycerol synthetase (n-C12:0) | 1,2-didodecanoyl-sn-glycerol 3-phosphate + CTP -> CDP-1,2-didodecanoylglycerol + PPi + H+ | cytosol | 2.7.7.41 | WP_215842039.1 | -
rxn09205_c0: Phosphatidylserine syntase (n-C12:0) | L-Serine + CDP-1,2-didodecanoylglycerol -> CMP + 2 H+ + phosphatidylserine didodecanoyl | cytosol | 2.7.8.8 | pssA | -
rxn09197_c0: Phosphatidylserine decarboxylase (n-C12:0) | phosphatidylserine didodecanoyl + 2 H+ -> phosphatidylethanolamine didodecanoyl + CO2 | cytosol | 4.1.1.65 | WP_215840852.1 | -